Sulfur metabolism in Saccharomyces cerevisiae S288C
Subsystem of Model Exported from COBRA Toolbox (hongzhonglu/yeast_GEM_multi_omics_analysis), a genome-scale metabolic model of Saccharomyces cerevisiae S288C. It holds 12 reactions and 11 genes.

reaction | equation | compartment | EC | gene rule | PMID
r_4326: thiosulfate:cyanide sulfurtranserase | hydrogen cyanide + thiosulfate <-> 2 H+ + sulphite + thiocyanate | cytoplasm | - | TUM1 or RDL1 or RDL2 | -
r_4354: hypotaurine:NAD+ oxidoreductase | H2O + NAD + hypotaurine -> H+ + NADH + taurine | cytoplasm | - | - | -
r_4432: FMNH2-dependent alkanesulfonate monooxygenase | FMNH2 + oxygen + 2-hydroxyethane-1-sulfonate -> FMN + glycolaldehyde + 2 H+ + H2O + sulphite | cytoplasm | - | - | -
r_1027: sulfite reductase (NADPH2) | 4 H+ + 3 NADPH + sulphite -> 3 H2O + hydrogen sulfide + 3 NADP(+) | cytoplasm | - | MET10 and MET5 | -
r_4481: Hydrogen sulfide oxidation | hydrogen sulfide + 2 oxygen -> H+ + sulphate | cytoplasm | - | - | -
r_1026: sulfate adenylyltransferase (ADP) | ADP + H+ + sulphate -> 5'-adenylyl sulfate + phosphate | cytoplasm | - | APA1 | -
r_0154: adenylyl-sulfate kinase | 5'-adenylyl sulfate + ATP -> 3'-phospho-5'-adenylyl sulfate + ADP + H+ | cytoplasm | - | MET14 | -
r_0883: phosphoadenylyl-sulfate reductase (thioredoxin) | 3'-phospho-5'-adenylyl sulfate + TRX1 -> adenosine 3',5'-bismonophosphate + H+ + sulphite + TRX1 disulphide | cytoplasm | - | (TRX2 and MET16) or (TRX1 and MET16) | -
r_0032: 3',5'-bisphosphate nucleotidase | adenosine 3',5'-bismonophosphate + H2O -> AMP + phosphate | cytoplasm | - | MET22 | -
r_4703: 3-mercaptopyruvate sulfurtransferase | TRX1 + 3-mercaptopyruvate <-> hydrogen sulfide + pyruvate + TRX1 disulphide | cytoplasm | - | TUM1 | -
r_4707: trithionate thiosulfohydrolase | H2O + trithionate <-> sulphate + thiosulfate | cytoplasm | - | - | -
r_4702: L-cysteine:2-oxoglutarate aminotransferase | 2-oxoglutarate + L-cysteine <-> L-glutamate + 3-mercaptopyruvate | cytoplasm | - | - | -

Genes: MET22, MET14, TRX2, MET16, TRX1, APA1, MET10, MET5, TUM1, RDL1, RDL2